Cardiolipin Biosynthesis CL(a-13:0/i-19:0/a-21:0/i-15:0) (SMP0047594, PW048500)

Organism: Homo sapiens
Category: Disease

Summary:
Cardiolipin (CL) is an important component of the inner mitochondrial membrane where it constitutes about 20% of the total lipid composition. It is essential for the optimal function of numerous enzymes that are involved in mitochondrial energy metabolism. (Wikipedia) Cardiolipin biosynthesis occurs mainly in the mitochondria, but there also exists an alternative synthesis route for CDP-diacylglycerol that takes place in the endoplasmic reticulum. This second route may supplement this pathway. All membrane-localized enzymes are coloured dark green in the image. First, dihydroxyacetone phosphate (or glycerone phosphate) from glycolysis is used by the cytosolic enzyme glycerol-3-phosphate dehydrogenase [NAD(+)] to synthesize sn-glycerol 3-phosphate. Second, the mitochondrial outer membrane enzyme glycerol-3-phosphate acyltransferase esterifies an acyl-group to the sn-1 position of sn-glycerol 3-phosphate to form 1-acyl-sn-glycerol 3-phosphate (lysophosphatidic acid or LPA). Third, the enzyme 1-acyl-sn-glycerol-3-phosphate acyltransferase converts LPA into phosphatidic acid (PA or 1,2-diacyl-sn-glycerol 3-phosphate) by esterifying an acyl-group to the sn-2 position of the glycerol backbone. PA is then transferred to the inner mitochondrial membrane to continue cardiolipin synthesis. Fourth, magnesium-dependent phosphatidate cytidylyltransferase catalyzes the conversion of PA into CDP-diacylglycerol. Fifth, CDP-diacylglycerol--glycerol-3-phosphate 3-phosphatidyltransferase synthesizes phosphatidylglycerophosphate (PGP). Sixth, phosphatidylglycerophosphatase and protein-tyrosine phosphatase dephosphorylates PGP to form phosphatidylglycerol (PG). Last, cardiolipin synthase catalyzes the synthesis of cardiolipin by transferring a phosphatidyl group from a second CDP-diacylglycerol to PG. It requires a divalent metal cation cofactor. Newly synthesized cardiolipins undergo remodeling, a process carried out by the enzyme tafazzin. A mutated tafazzin gene disrupts this post-synthetic remodeling and causes Barth syndrome (BTHS), an X-linked human disease (PMID: 16973164). BTHS patients seem to lack acyl specificity and consequently, many potential cardiolipin species can exist (PMID: 16226238).

Steps:
1. NADH + Dihydroxyacetone phosphate + Hydrogen Ion => NAD + Glycerol 3-phosphate; catalysed by Glycerol-3-phosphate dehydrogenase [NAD(+)], cytoplasmic (GPD1)
2. Anteisotridecanoyl-CoA + Glycerol 3-phosphate => Coenzyme A + LPA(a-13:0/0:0); catalysed by Glycerol-3-phosphate acyltransferase 1, mitochondrial (GPAM)
3. LPA(a-13:0/0:0) + Isononadecanoyl-CoA => Coenzyme A + PA(a-13:0/i-19:0); catalysed by 1-acyl-sn-glycerol-3-phosphate acyltransferase epsilon (AGPAT5)
4. Cytidine triphosphate + PA(a-13:0/i-19:0) => CDP-DG(a-13:0/i-19:0) + Pyrophosphate; catalysed by Phosphatidate cytidylyltransferase 2 (CDS2); EC 2.7.7.41
5. CDP-DG(a-13:0/i-19:0) + Glycerol 3-phosphate => Cytidine monophosphate + PGP(a-13:0/i-19:0); catalysed by CDP-diacylglycerol--glycerol-3-phosphate 3-phosphatidyltransferase, mitochondrial (PGS1); EC 2.7.8.5
6. Water + PGP(a-13:0/i-19:0) => PG(a-13:0/i-19:0) + Phosphate; catalysed by Phosphatidylglycerophosphatase and protein-tyrosine phosphatase 1 (PTPMT1)
7. PG(a-13:0/i-19:0) + CDP-DG(a-21:0/i-15:0) => Cytidine monophosphate + CL(a-13:0/i-19:0/a-21:0/i-15:0); catalysed by Cardiolipin synthase (CRLS1)

Linked pathways:
Glycolysis via Dihydroxyacetone phosphate

Proteins:
Phosphatidate cytidylyltransferase 2 (CDS2, O95674); Cardiolipin synthase (CRLS1, Q9UJA2); CDP-diacylglycerol--glycerol-3-phosphate 3-phosphatidyltransferase, mitochondrial (PGS1, Q32NB8); Glycerol-3-phosphate acyltransferase 1, mitochondrial (GPAM, Q9HCL2); Glycerol-3-phosphate dehydrogenase [NAD(+)], cytoplasmic (GPD1, P21695); Phosphatidylglycerophosphatase and protein-tyrosine phosphatase 1 (PTPMT1, Q8WUK0); 1-acyl-sn-glycerol-3-phosphate acyltransferase epsilon (AGPAT5, Q9NUQ2)

Metabolites:
Anteisotridecanoyl-CoA; CDP-DG(a-13:0/i-19:0); CDP-DG(a-21:0/i-15:0); CL(a-13:0/i-19:0/a-21:0/i-15:0); Coenzyme A; Cytidine monophosphate; Cytidine triphosphate; Dihydroxyacetone phosphate; Glycerol 3-phosphate; Hydrogen Ion; Isononadecanoyl-CoA; LPA(a-13:0/0:0); NAD; NADH; PA(a-13:0/i-19:0); PG(a-13:0/i-19:0); PGP(a-13:0/i-19:0); Phosphate; Pyrophosphate; Water

References:
PMID 16678169, PMID 21173190, PMID 22409430, PMID 18238778, PMID 16460752, PMID 24549054, PMID 7772607, PMID 14702039, PMID 17974005